Lysine metabolism in Erysipelotrichaceae nov ERR1022333
Subsystem of AGORA2 Erysipelotrichaceae nov ERR1022333, a genome-scale metabolic model of Erysipelotrichaceae nov ERR1022333, version 2.01. It holds 4 reactions and 3 genes.

reaction | equation | compartment | EC | gene rule | PMID
DAPDA: N-acetyl-L,L-diaminopimelate deacetylase | H2O + N6-Acetyl-LL-2,6-diaminoheptanedioate <=> LL-2,6-Diaminoheptanedioate + Acetate | cytosol | 3.5.1.47 | ERR1022333.contigs.RAST.CDS.2543 | -
DAPE: diaminopimelate epimerase | LL-2,6-Diaminoheptanedioate <=> meso-2,6-Diaminoheptanedioate | cytosol | 5.1.1.7 | ERR1022333.contigs.RAST.CDS.2545 | -
DAPDC: diaminopimelate decarboxylase | meso-2,6-Diaminoheptanedioate + H+ => CO2 + L-lysine | cytosol | 4.1.1.20 | ERR1022333.contigs.RAST.CDS.911 | -
L2A6ODs: L-2-Amino-6-oxopimelate conversion to 2,3,4,5-Tetrahydrodipicolinate (spontaneous) | L-2-Amino-6-oxopimelate => H2O + H+ + 2,3,4,5-Tetrahydrodipicolinate | cytosol | - | - | -